# Nucleotide metabolism - Alteromonas mediterranea U8
KEGG pathway amao01232
Organism: Alteromonas mediterranea U8 (Prokaryotes > Bacteria > other Gammaproteobacteria > Alteromonas)
Genes are placed on KEGG's reference pathway by orthology. The organism may not use every step.
Class: Pathway map

[Deoxyribonucleotide biosynthesis, ADP/GDP/CDP/UDP => dATP/dGTP/dCTP/dUTP (module M00053, complete in this genome)]
1) ADP => dADP. dADP + Thioredoxin disulfide + H2O <=> Thioredoxin + ADP (R02017, EC 1.17.4.1). Catalysed by ribonucleoside-diphosphate reductase alpha chain: I634_10695; ribonucleoside-diphosphate reductase beta chain: nrdB (I634_10700).
2) dADP <=> dATP. ATP + dADP <=> ADP + dATP (R01137, EC 2.7.4.6). Catalysed by nucleoside-diphosphate kinase: I634_13245.
3) New starting compound: GDP => dGDP. dGDP + Thioredoxin disulfide + H2O <=> GDP + Thioredoxin (R02019, EC 1.17.4.1). Catalysed by ribonucleoside-diphosphate reductase alpha chain: I634_10695; ribonucleoside-diphosphate reductase beta chain: nrdB.
4) dGDP <=> dGTP. ATP + dGDP <=> ADP + dGTP (R01857, EC 2.7.4.6). Catalysed by nucleoside-diphosphate kinase: I634_13245.
5) New starting compound: CDP => dCDP. dCDP + Thioredoxin disulfide + H2O <=> Thioredoxin + CDP (R02024, EC 1.17.4.1). Catalysed by ribonucleoside-diphosphate reductase alpha chain: I634_10695; ribonucleoside-diphosphate reductase beta chain: nrdB.
6) dCDP <=> dCTP. ATP + dCDP <=> ADP + dCTP (R02326, EC 2.7.4.6). Catalysed by nucleoside-diphosphate kinase: I634_13245.
7) New starting compound: UDP <=> dUDP. dUDP + Thioredoxin disulfide + H2O <=> Thioredoxin + UDP (R02018, EC 1.17.4.1). Catalysed by ribonucleoside-diphosphate reductase alpha chain: I634_10695; ribonucleoside-diphosphate reductase beta chain: nrdB.
8) dUDP <=> dUTP. ATP + dUDP <=> ADP + dUTP (R02331, EC 2.7.4.6). Catalysed by nucleoside-diphosphate kinase: I634_13245.

[Guanine ribonucleotide biosynthesis, IMP => GDP,GTP (module M00050, complete in this genome)]
1) IMP => Xanthosine 5'-phosphate. IMP + NAD+ + H2O <=> Xanthosine 5'-phosphate + NADH + H+ (R01130, EC 1.1.1.205). Catalysed by IMP dehydrogenase: I634_13185.
2) Xanthosine 5'-phosphate => GMP. ATP + Xanthosine 5'-phosphate + Ammonia <=> AMP + Diphosphate + GMP (R01230, EC 6.3.5.2). Catalysed by GMP synthase (glutamine-hydrolysing): guaA (I634_13180). Alternatively: ATP + Xanthosine 5'-phosphate + L-Glutamine + H2O <=> AMP + Diphosphate + GMP + L-Glutamate (R01231, EC 6.3.5.2). Catalysed by GMP synthase (glutamine-hydrolysing): guaA.
3) GMP <=> GDP. ATP + GMP <=> ADP + GDP (R00332, EC 2.7.4.8). Catalysed by guanylate kinase: gmk (I634_00665).
4) GDP <=> GTP. ATP + GDP <=> ADP + GTP (R00330, EC 2.7.4.6). Catalysed by nucleoside-diphosphate kinase: I634_13245.

[Pyrimidine ribonucleotide biosynthesis, UMP => UDP/UTP,CDP/CTP (module M00052, complete in this genome)]
1) UMP <=> UDP. ATP + UMP <=> ADP + UDP (R00158, EC 2.7.4.22). Catalysed by uridylate kinase: pyrH (I634_04990).
2) UDP <=> UTP. ATP + UDP <=> ADP + UTP (R00156, EC 2.7.4.6). Catalysed by nucleoside-diphosphate kinase: I634_13245.
3) UTP => CTP. ATP + UTP + Ammonia <=> ADP + Orthophosphate + CTP (R00571, EC 6.3.4.2). Catalysed by CTP synthase: pyrG (I634_04735). Alternatively: ATP + UTP + L-Glutamine + H2O <=> ADP + Orthophosphate + CTP + L-Glutamate (R00573, EC 6.3.4.2). Catalysed by CTP synthase: pyrG.
4) CTP <=> CDP. ATP + CDP <=> ADP + CTP (R00570, EC 2.7.4.6). Catalysed by nucleoside-diphosphate kinase: I634_13245.

[Adenine ribonucleotide biosynthesis, IMP => ADP,ATP (module M00049, complete in this genome)]
1) IMP => N6-(1,2-Dicarboxyethyl)-AMP. GTP + IMP + L-Aspartate <=> GDP + Orthophosphate + N6-(1,2-Dicarboxyethyl)-AMP (R01135, EC 6.3.4.4). Catalysed by adenylosuccinate synthase: I634_02900.
2) N6-(1,2-Dicarboxyethyl)-AMP => AMP. N6-(1,2-Dicarboxyethyl)-AMP <=> Fumarate + AMP (R01083, EC 4.3.2.2). Catalysed by adenylosuccinate lyase: I634_08880.
3) AMP <=> ADP. ATP + AMP <=> 2 ADP (R00127, EC 2.7.4.3). Catalysed by adenylate kinase: I634_12605.
4) ADP <=> ATP. ATP + NDP <=> ADP + Nucleoside triphosphate (R00331, EC 2.7.4.6). Catalysed by nucleoside-diphosphate kinase: I634_13245.

[Guanine ribonucleotide degradation, GMP => Urate (module M00959, complete in this genome)]
1) GMP => Guanosine. GMP + H2O <=> Guanosine + Orthophosphate (R01227, EC 3.1.3.-). Catalysed by GMP/IMP 5'-nucleotidase: I634_18705.
2) Guanosine <=> Guanine. Guanosine + Orthophosphate <=> Guanine + alpha-D-Ribose 1-phosphate (R02147, EC 2.4.2.1). Catalysed by purine-nucleoside/S-methyl-5'-thioadenosine phosphorylase / adenosine deaminase: I634_12710; purine/pyrimidine-nucleoside phosphorylase: I634_05525.
3) Guanine => Xanthine. Guanine + H2O <=> Xanthine + Ammonia (R01676, EC 3.5.4.3). Catalysed by guanine deaminase: I634_07640.
4) Xanthine => Urate. Xanthine + NAD+ + H2O <=> Urate + NADH + H+ (R02103, EC 1.17.1.4). Catalysed by xanthine dehydrogenase YagR molybdenum-binding subunit: I634_13925; xanthine dehydrogenase YagS FAD-binding subunit: I634_13920; xanthine dehydrogenase small subunit: I634_07665; xanthine dehydrogenase large subunit: I634_07660; xanthine dehydrogenase YagT iron-sulfur-binding subunit: I634_13915.

[Pyrimidine deoxyribonucleotide biosynthesis, UDP => dTTP (module M00938, partly present)]
1) UDP <=> dUDP. Reaction R02018 (I634_10695, nrdB), as in step 7 of module M00053.
2) dUDP <=> dUTP. Reaction R02331 (I634_13245), as in step 8 of module M00053.
3) dUTP => dUMP. Reaction R02100. No gene is listed for this step.
4) dUMP => dTMP. dUMP + 5,10-Methylenetetrahydrofolate <=> Dihydrofolate + dTMP (R02101, EC 2.1.1.45). Catalysed by thymidylate synthase: I634_03290.
5) dTMP => dTDP. ATP + dTMP <=> ADP + dTDP (R02094, EC 2.7.4.9). Catalysed by dTMP kinase: tmk (I634_08410).
6) dTDP <=> dTTP. ATP + dTDP <=> ADP + dTTP (R02093, EC 2.7.4.6). Catalysed by nucleoside-diphosphate kinase: I634_13245.

[Adenine ribonucleotide degradation, AMP => Urate (module M00958, partly present)]
1) AMP => IMP. Reaction R00181. No gene is listed for this step.
2) IMP => Inosine. IMP + H2O <=> Inosine + Orthophosphate (R01126, EC 3.1.3.-). Catalysed by GMP/IMP 5'-nucleotidase: I634_18705.
3) From the substrate of step 1: AMP => Adenosine. Reaction R00183. No gene is listed for this step.
4) Adenosine => Inosine. Adenosine + H2O <=> Inosine + Ammonia (R01560, EC 3.5.4.4). Catalysed by purine-nucleoside/S-methyl-5'-thioadenosine phosphorylase / adenosine deaminase: I634_12710.
5) Inosine <=> Hypoxanthine. Inosine + Orthophosphate <=> Hypoxanthine + alpha-D-Ribose 1-phosphate (R01863, EC 2.4.2.1). Catalysed by purine-nucleoside/S-methyl-5'-thioadenosine phosphorylase / adenosine deaminase: I634_12710; purine/pyrimidine-nucleoside phosphorylase: I634_05525.
6) Hypoxanthine => Xanthine. Hypoxanthine + NAD+ + H2O <=> Xanthine + NADH + H+ (R01768, EC 1.17.1.4). Catalysed by xanthine dehydrogenase YagR molybdenum-binding subunit: I634_13925; xanthine dehydrogenase YagS FAD-binding subunit: I634_13920; xanthine dehydrogenase small subunit: I634_07665; xanthine dehydrogenase large subunit: I634_07660; xanthine dehydrogenase YagT iron-sulfur-binding subunit: I634_13915.
7) Xanthine => Urate. Reaction R02103 (I634_13925, I634_13920, I634_07665, I634_07660, I634_13915), as in step 4 of module M00959.

[Further reactions]
* AMP => Adenine. AMP + H2O <=> Adenine + D-Ribose 5-phosphate (R00182, EC 3.2.2.4). Catalysed by pyrimidine/purine-5'-nucleotide nucleosidase: I634_04905.
* Adenine <=> AMP. AMP + Diphosphate <=> Adenine + 5-Phospho-alpha-D-ribose 1-diphosphate (R00190, EC 2.4.2.7). Catalysed by adenine phosphoribosyltransferase: I634_12645.
* Adenine => Hypoxanthine. Adenine + H2O <=> Hypoxanthine + Ammonia (R01244, EC 3.5.4.2). Catalysed by adenine deaminase: I634_07695.
* dGTP => Deoxyguanosine. dGTP + H2O <=> Deoxyguanosine + Triphosphate (R01856, EC 3.1.5.1). Catalysed by dGTPase: I634_11265.
* dGMP => Deoxyguanosine. dGMP + H2O <=> Deoxyguanosine + Orthophosphate (R01968, EC 3.1.3.89). Catalysed by 5'-deoxynucleotidase: I634_11205, I634_11260, I634_11605.
* dGMP <=> dGDP. ATP + dGMP <=> ADP + dGDP (R02090, EC 2.7.4.8). Catalysed by guanylate kinase: gmk.
* CMP => Cytosine. CMP + H2O <=> Cytosine + D-Ribose 5-phosphate (R00510, EC 3.2.2.10). Catalysed by pyrimidine/purine-5'-nucleotide nucleosidase: I634_04905.
* Uracil => UMP. UMP + Diphosphate <=> Uracil + 5-Phospho-alpha-D-ribose 1-diphosphate (R00966, EC 2.4.2.9). Catalysed by uracil phosphoribosyltransferase: I634_13720.
* Uridine => UMP. ATP + Uridine <=> ADP + UMP (R00964, EC 2.7.1.48). Catalysed by uridine kinase: I634_16725.
* UMP => Uracil. UMP + H2O <=> Uracil + D-Ribose 5-phosphate (R12955, EC 3.2.2.10). Catalysed by pyrimidine/purine-5'-nucleotide nucleosidase: I634_04905.
* Uridine => UMP. GTP + Uridine <=> GDP + UMP (R00968, EC 2.7.1.48). Catalysed by uridine kinase: I634_16725.
* Uridine <=> Uracil. Uridine + Orthophosphate <=> Uracil + alpha-D-Ribose 1-phosphate (R01876, EC 2.4.2.2). Catalysed by purine/pyrimidine-nucleoside phosphorylase: I634_05525.
* Cytidine => CMP. ATP + Cytidine <=> ADP + CMP (R00513, EC 2.7.1.48). Catalysed by uridine kinase: I634_16725.
* CMP <=> CDP. ATP + CMP <=> ADP + CDP (R00512, EC 2.7.4.25). Catalysed by CMP/dCMP kinase: I634_10670.
* Cytidine => CMP. GTP + Cytidine <=> GDP + CMP (R00517, EC 2.7.1.48). Catalysed by uridine kinase: I634_16725.
* Cytidine => Uridine. Cytidine + H2O <=> Uridine + Ammonia (R01878, EC 3.5.4.5). Catalysed by cytidine deaminase: I634_09445.
* Cytidine <=> Cytosine. Cytidine + Orthophosphate <=> Cytosine + alpha-D-Ribose 1-phosphate (R02296, EC 2.4.2.2). Catalysed by purine/pyrimidine-nucleoside phosphorylase: I634_05525.
* dUMP => dUDP. ATP + dUMP <=> ADP + dUDP (R02098, EC 2.7.4.9). Catalysed by dTMP kinase: tmk.
* dUMP => Deoxyuridine. dUMP + H2O <=> Deoxyuridine + Orthophosphate (R02102, EC 3.1.3.89). Catalysed by 5'-deoxynucleotidase: I634_11205, I634_11260, I634_11605.
* Deoxyuridine => dUMP. ATP + Deoxyuridine <=> ADP + dUMP (R02099, EC 2.7.1.21). Catalysed by thymidine kinase: I634_13705.
* dCMP => Deoxycytidine. dCMP + H2O <=> Deoxycytidine + Orthophosphate (R01664, EC 3.1.3.89). Catalysed by 5'-deoxynucleotidase: I634_11205, I634_11260, I634_11605.
* dCMP <=> dCDP. ATP + dCMP <=> ADP + dCDP (R01665, EC 2.7.4.25). Catalysed by CMP/dCMP kinase: I634_10670.
* Deoxycytidine => Deoxyuridine. Deoxycytidine + H2O <=> Deoxyuridine + Ammonia (R02485, EC 3.5.4.5). Catalysed by cytidine deaminase: I634_09445.
* dCTP => dUTP. dCTP + H2O <=> dUTP + Ammonia (R02325, EC 3.5.4.13). Catalysed by dCTP deaminase: dcd (I634_11965).
* dTMP => Thymidine. dTMP + H2O <=> Thymidine + Orthophosphate (R01569, EC 3.1.3.89). Catalysed by 5'-deoxynucleotidase: I634_11205, I634_11260, I634_11605.
* Thymidine => dTMP. ATP + Thymidine <=> ADP + dTMP (R01567, EC 2.7.1.21). Catalysed by thymidine kinase: I634_13705.
* dTMP => Thymine. dTMP + H2O <=> Thymine + 2-Deoxy-D-ribose 1-phosphate (R12956, EC 3.2.2.10). Catalysed by pyrimidine/purine-5'-nucleotide nucleosidase: I634_04905.
* Thymidine <=> Thymine. Thymidine + Orthophosphate <=> Thymine + 2-Deoxy-D-ribose 1-phosphate (R01570, EC 2.4.2.2). Catalysed by purine/pyrimidine-nucleoside phosphorylase: I634_05525.
* dTTP => dTMP. dTTP + H2O <=> dTMP + Diphosphate (R11323, EC 3.6.1.9, 3.6.1.-). Catalysed by nucleoside triphosphate diphosphatase: I634_04015; nucleoside triphosphate pyrophosphatase: I634_01340.
* Adenosine <=> Adenine. Adenosine + Orthophosphate <=> Adenine + alpha-D-Ribose 1-phosphate (R01561, EC 2.4.2.1). Catalysed by purine-nucleoside/S-methyl-5'-thioadenosine phosphorylase / adenosine deaminase: I634_12710; purine/pyrimidine-nucleoside phosphorylase: I634_05525.
* Xanthosine <=> Xanthine. Xanthosine + Orthophosphate <=> Xanthine + alpha-D-Ribose 1-phosphate (R02297, EC 2.4.2.1). Catalysed by purine/pyrimidine-nucleoside phosphorylase: I634_05525.
* ATP => AMP. ATP + H2O <=> AMP + Diphosphate (R00087, EC 3.6.1.9). Catalysed by nucleoside triphosphate diphosphatase: I634_04015.
* GTP => GMP. GTP + H2O <=> GMP + Diphosphate (R00426, EC 3.6.1.9). Catalysed by nucleoside triphosphate diphosphatase: I634_04015.
* UTP => UMP. UTP + H2O <=> UMP + Diphosphate (R00662, EC 3.6.1.9, 3.6.1.-). Catalysed by nucleoside triphosphate diphosphatase: I634_04015; nucleoside triphosphate pyrophosphatase: I634_01340; UTP pyrophosphatase: I634_06710.
* CTP => CMP. CTP + H2O <=> CMP + Diphosphate (R00515, EC 3.6.1.9, 3.6.1.-). Catalysed by nucleoside triphosphate diphosphatase: I634_04015; nucleoside triphosphate pyrophosphatase: I634_01340.
* XTP => Xanthosine 5'-phosphate. XTP + H2O <=> Xanthosine 5'-phosphate + Diphosphate (R02720, EC 3.6.1.66). Catalysed by XTP/dITP diphosphohydrolase: I634_04675.
* dIDP <=> dITP. ATP + dIDP <=> ADP + dITP (R03530, EC 2.7.4.6). Catalysed by nucleoside-diphosphate kinase: I634_13245.
* dITP => 2'-Deoxyinosine 5'-phosphate. dITP + H2O <=> 2'-Deoxyinosine 5'-phosphate + Diphosphate (R03531, EC 3.6.1.66). Catalysed by XTP/dITP diphosphohydrolase: I634_04675.
* 2'-Deoxyinosine 5'-phosphate => Deoxyinosine. 2'-Deoxyinosine 5'-phosphate + H2O <=> Deoxyinosine + Orthophosphate (R12958, EC 3.1.3.89). Catalysed by 5'-deoxynucleotidase: I634_11205, I634_11260, I634_11605.
* XTP => XDP. XTP + H2O <=> XDP + Orthophosphate (R12589, EC 3.6.1.73). Catalysed by inosine/xanthosine triphosphatase: I634_18700.
* ITP => IDP. ITP + H2O <=> IDP + Orthophosphate (R00719, EC 3.6.1.73). Catalysed by inosine/xanthosine triphosphatase: I634_18700.
* IDP <=> ITP. ATP + IDP <=> ADP + ITP (R00722, EC 2.7.4.6). Catalysed by nucleoside-diphosphate kinase: I634_13245.
* dAMP <=> dADP. ATP + dAMP <=> ADP + dADP (R01547, EC 2.7.4.3). Catalysed by adenylate kinase: I634_12605.
* dAMP => Deoxyadenosine. dAMP + H2O <=> Deoxyadenosine + Orthophosphate (R02088, EC 3.1.3.89). Catalysed by 5'-deoxynucleotidase: I634_11205, I634_11260, I634_11605.

[Modules complete in this genome]
* Adenine ribonucleotide biosynthesis, IMP => ADP,ATP (M00049)
* Guanine ribonucleotide biosynthesis, IMP => GDP,GTP (M00050)
* Pyrimidine ribonucleotide biosynthesis, UMP => UDP/UTP,CDP/CTP (M00052)
* Deoxyribonucleotide biosynthesis, ADP/GDP/CDP/UDP => dATP/dGTP/dCTP/dUTP (M00053)
* Guanine ribonucleotide degradation, GMP => Urate (M00959)
